Aminobenzoate degradation in Acaryochloris marina MBIC11017
Subsystem of Acaryochloris marina MBIC11017 (bernardnguyen/RetSynth), a genome-scale metabolic model of Acaryochloris marina MBIC11017. It holds 3 reactions and 13 genes.
The model file names no subsystems; reactions are grouped by the subsystem or pathway that their identifiers have in BiGG, VMH, KEGG or MetaCyc, so a group may be only a fragment of its pathway.

reaction | equation | compartment | EC | gene rule | PMID
Acylamide aminohydrolase | H2O + Benzamide → NH3 + Benzoate | cytosol | 3.5.1.4 | 329726_._14_._peg_._5551 or 329726_._14_._peg_._6636 | -
rxn07622 | H2O + Dihydrophloroglucinol ⇌ H+ + 3-Hydroxy-5-oxohexanoate | cytosol | 3.7.1.- | 329726_._14_._peg_._4342 | -
4-Nitrophenyl phosphate phosphohydrolase | H2O + 4-Nitrophenyl phosphate → Phosphate + PNP | cytosol | 3.1.3.1, 3.1.3.2, 3.1.3.41 | 329726_._14_._peg_._1693 or 329726_._14_._peg_._1701 or 329726_._14_._peg_._2024 or 329726_._14_._peg_._2839 or 329726_._14_._peg_._2949 or 329726_._14_._peg_._4098 or 329726_._14_._peg_._4696 or 329726_._14_._peg_._5759 or 329726_._14_._peg_._5760 or 329726_._14_._peg_._7223 | -